AGORA2 Bacillus cereus AH1271: Transport, extracellular (part 2 of 2)
Organism: Bacillus cereus AH1271
192 reactions and 242 genes.

- ATP [cytosol] + Glycyl-L-glutamate [extracellular space] + H2O [cytosol] -> ADP [cytosol] + Glycyl-L-glutamate [cytosol] + H+ [cytosol] + phosphate [cytosol]. Glycyl-L-glutamate transport via ABC system, encoded by (BCERE0028_RS00735 or BCERE0028_RS00935 or BCERE0028_RS05470) or (BCERE0028_RS10390 or BCERE0028_RS03760 or BCERE0028_RS00945 or BCERE0028_RS10955 or BCERE0028_RS05460 or BCERE0028_RS02985) or (BCERE0028_RS03000 or BCERE0028_RS00940 or BCERE0028_RS05465 or BCERE0028_RS00740) or (BCERE0028_RS26175 or BCERE0028_RS08415 or BCERE0028_RS16710 or BCERE0028_RS03960 or BCERE0028_RS00910 or BCERE0028_RS16705 or BCERE0028_RS08585 or BCERE0028_RS16700 or BCERE0028_RS00905 or BCERE0028_RS13145 or BCERE0028_RS00760 or BCERE0028_RS00930 or BCERE0028_RS04875 or BCERE0028_RS09340 or BCERE0028_RS12915 or BCERE0028_RS05480 or BCERE0028_RS02980 or BCERE0028_RS05450 or BCERE0028_RS26170).
- Glycylleucine [extracellular space] + H+ [extracellular space] -> Glycylleucine [cytosol] + H+ [cytosol]. Transport of Glycylleucine by the Apical Pept1 Amino Acid Transporters, encoded by (BCERE0028_RS00735 or BCERE0028_RS00935 or BCERE0028_RS05470) or (BCERE0028_RS03760 or BCERE0028_RS10390 or BCERE0028_RS05460 or BCERE0028_RS10955 or BCERE0028_RS00945 or BCERE0028_RS02985) or (BCERE0028_RS03000 or BCERE0028_RS00940 or BCERE0028_RS05465 or BCERE0028_RS00740) or (BCERE0028_RS26170 or BCERE0028_RS05450 or BCERE0028_RS02980 or BCERE0028_RS05480 or BCERE0028_RS12915 or BCERE0028_RS09340 or BCERE0028_RS04875 or BCERE0028_RS00930 or BCERE0028_RS00760 or BCERE0028_RS16700 or BCERE0028_RS00905 or BCERE0028_RS13145 or BCERE0028_RS08585 or BCERE0028_RS16705 or BCERE0028_RS00910 or BCERE0028_RS03960 or BCERE0028_RS08415 or BCERE0028_RS16710 or BCERE0028_RS26175).
- ATP [cytosol] + Glycyl-L-methionine [extracellular space] + H2O [cytosol] -> ADP [cytosol] + Glycyl-L-methionine [cytosol] + H+ [cytosol] + phosphate [cytosol]. Glycyl-L-methionine transport via ABC system, encoded by (BCERE0028_RS00735 or BCERE0028_RS00935 or BCERE0028_RS05470) or (BCERE0028_RS02985 or BCERE0028_RS05460 or BCERE0028_RS00945 or BCERE0028_RS10955 or BCERE0028_RS03760 or BCERE0028_RS10390) or (BCERE0028_RS00740 or BCERE0028_RS00940 or BCERE0028_RS05465 or BCERE0028_RS03000) or (BCERE0028_RS05480 or BCERE0028_RS12915 or BCERE0028_RS09340 or BCERE0028_RS04875 or BCERE0028_RS26170 or BCERE0028_RS05450 or BCERE0028_RS02980 or BCERE0028_RS00910 or BCERE0028_RS03960 or BCERE0028_RS08415 or BCERE0028_RS16710 or BCERE0028_RS26175 or BCERE0028_RS00930 or BCERE0028_RS00760 or BCERE0028_RS16700 or BCERE0028_RS00905 or BCERE0028_RS13145 or BCERE0028_RS08585 or BCERE0028_RS16705).
- ATP [cytosol] + Glycylphenylalanine [extracellular space] + H2O [cytosol] -> ADP [cytosol] + Glycylphenylalanine [cytosol] + H+ [cytosol] + phosphate [cytosol]. Glycyl-L-phenylalanine transport via ABC system, encoded by (BCERE0028_RS05470 or BCERE0028_RS00735 or BCERE0028_RS00935) or (BCERE0028_RS02985 or BCERE0028_RS05460 or BCERE0028_RS00945 or BCERE0028_RS10955 or BCERE0028_RS10390 or BCERE0028_RS03760) or (BCERE0028_RS03000 or BCERE0028_RS05465 or BCERE0028_RS00940 or BCERE0028_RS00740) or (BCERE0028_RS04875 or BCERE0028_RS09340 or BCERE0028_RS05480 or BCERE0028_RS12915 or BCERE0028_RS02980 or BCERE0028_RS05450 or BCERE0028_RS26170 or BCERE0028_RS08415 or BCERE0028_RS16710 or BCERE0028_RS26175 or BCERE0028_RS03960 or BCERE0028_RS00910 or BCERE0028_RS08585 or BCERE0028_RS16705 or BCERE0028_RS16700 or BCERE0028_RS00905 or BCERE0028_RS13145 or BCERE0028_RS00760 or BCERE0028_RS00930).
- ATP [cytosol] + Glycylproline [extracellular space] + H2O [cytosol] -> ADP [cytosol] + Glycylproline [cytosol] + H+ [cytosol] + phosphate [cytosol]. Glycyl-L-proline transport via ABC system, encoded by (BCERE0028_RS00935 or BCERE0028_RS00735 or BCERE0028_RS05470) or (BCERE0028_RS10390 or BCERE0028_RS03760 or BCERE0028_RS10955 or BCERE0028_RS00945 or BCERE0028_RS05460 or BCERE0028_RS02985) or (BCERE0028_RS00740 or BCERE0028_RS05465 or BCERE0028_RS00940 or BCERE0028_RS03000) or (BCERE0028_RS00910 or BCERE0028_RS03960 or BCERE0028_RS16710 or BCERE0028_RS08415 or BCERE0028_RS26175 or BCERE0028_RS00760 or BCERE0028_RS00930 or BCERE0028_RS13145 or BCERE0028_RS16700 or BCERE0028_RS00905 or BCERE0028_RS08585 or BCERE0028_RS16705 or BCERE0028_RS05480 or BCERE0028_RS12915 or BCERE0028_RS04875 or BCERE0028_RS09340 or BCERE0028_RS26170 or BCERE0028_RS05450 or BCERE0028_RS02980).
- ATP [cytosol] + Glycyl-L-tyrosine [extracellular space] + H2O [cytosol] -> ADP [cytosol] + Glycyl-L-tyrosine [cytosol] + H+ [cytosol] + phosphate [cytosol]. Glycyl-L-tyrosine transport via ABC system, encoded by (BCERE0028_RS00935 or BCERE0028_RS00735 or BCERE0028_RS05470) or (BCERE0028_RS02985 or BCERE0028_RS00945 or BCERE0028_RS10955 or BCERE0028_RS05460 or BCERE0028_RS10390 or BCERE0028_RS03760) or (BCERE0028_RS00940 or BCERE0028_RS05465 or BCERE0028_RS03000 or BCERE0028_RS00740) or (BCERE0028_RS00910 or BCERE0028_RS03960 or BCERE0028_RS26175 or BCERE0028_RS16710 or BCERE0028_RS08415 or BCERE0028_RS00930 or BCERE0028_RS00760 or BCERE0028_RS16700 or BCERE0028_RS13145 or BCERE0028_RS00905 or BCERE0028_RS16705 or BCERE0028_RS08585 or BCERE0028_RS12915 or BCERE0028_RS05480 or BCERE0028_RS04875 or BCERE0028_RS09340 or BCERE0028_RS26170 or BCERE0028_RS05450 or BCERE0028_RS02980).
- H2O [extracellular space] <-> H2O [cytosol]. H2O Transport via Diffusion, no gene assigned.
- Hydrogen sulfide [extracellular space] <-> Hydrogen sulfide [cytosol]. h2s transport (diffusion), no gene assigned.
- ATP [cytosol] + H2O [cytosol] + Protoheme [extracellular space] -> ADP [cytosol] + H+ [cytosol] + Protoheme [cytosol] + phosphate [cytosol]. Heme transport via ABC system (EC 3.6.3.41), no gene assigned.
- ATP [cytosol] + H2O [cytosol] + hexanesulfonate [extracellular space] -> ADP [cytosol] + H+ [cytosol] + hexanesulfonate [cytosol] + phosphate [cytosol]. hexanesulfonate transport via ABC system, encoded by BCERE0028_RS13325 and BCERE0028_RS13315 and BCERE0028_RS13320.
- ATP [cytosol] + H2O [cytosol] + Hg2+ [cytosol] -> ADP [cytosol] + H+ [cytosol] + Hg2+ [extracellular space] + phosphate [cytosol]. Mercury (Hg+2) ABC transporter, encoded by BCERE0028_RS02010.
- H+ [extracellular space] + L-histidine [extracellular space] <-> H+ [cytosol] + L-histidine [cytosol]. L-histidine reversible transport via proton symport, no gene assigned.
- Hypoxanthine [extracellular space] <-> Hypoxanthine [cytosol]. Hypoxanthine Transport, encoded by BCERE0028_RS03170 or BCERE0028_RS03525.
- ATP [cytosol] + H2O [cytosol] + L-isoleucine [extracellular space] -> ADP [cytosol] + H+ [cytosol] + L-isoleucine [cytosol] + phosphate [cytosol]. L-isoleucine transport via ABC system, encoded by 526992.3.5364_22.peg or 526992.3.5365_25.peg or 526992.3.5366_24.peg or 526992.3.5367_23.peg or 526992.3.5368_26.peg.
- H+ [extracellular space] + L-isoleucine [extracellular space] <-> H+ [cytosol] + L-isoleucine [cytosol]. L-isoleucine reversible transport via proton symport, encoded by BCERE0028_RS03150 or BCERE0028_RS08735 or BCERE0028_RS06715 or BCERE0028_RS21695 or BCERE0028_RS09445 or BCERE0028_RS03765.
- L-isoleucine [extracellular space] + Sodium [extracellular space] -> L-isoleucine [cytosol] + Sodium [cytosol]. Transport of L-Isoleucine  via Sodium Symport, encoded by 526992.3.2272_27.peg or 526992.3.3979_27.peg or 526992.3.3980_28.peg or 526992.3.4140_27.peg or 526992.3.4830_27.peg or 526992.3.5341_27.peg or 526992.3.5484_27.peg.
- H+ + Indolepyruvate <-> CO2 + indol-3-ylacetaldehyde in the cytosol. Indole-3-pyruvate decarboxylase (EC 4.1.1.43, 4.1.1.74), encoded by BCERE0028_RS11270.
- ATP [cytosol] + H2O [cytosol] + Isethionic acid [extracellular space] -> ADP [cytosol] + H+ [cytosol] + Isethionic acid [cytosol] + phosphate [cytosol]. isethionate transport via ABC system, encoded by BCERE0028_RS13320 and BCERE0028_RS13315 and BCERE0028_RS13325.
- Isoniazid [extracellular space] <-> Isoniazid [cytosol]. Isoniazid permease, no gene assigned.
- L-cysteate(1-) [extracellular space] + ATP [cytosol] + H2O [cytosol] -> L-cysteate(1-) [cytosol] + ADP [cytosol] + H+ [cytosol] + phosphate [cytosol]. L-cysteate transport via ABC system, encoded by BCERE0028_RS13325 and BCERE0028_RS13315 and BCERE0028_RS13320.
- ATP [cytosol] + H2O [cytosol] + L-leucine [extracellular space] -> ADP [cytosol] + H+ [cytosol] + L-leucine [cytosol] + phosphate [cytosol]. L-leucine transport via ABC system, encoded by 526992.3.5364_22.peg or 526992.3.5365_25.peg or 526992.3.5366_24.peg or 526992.3.5367_23.peg or 526992.3.5368_26.peg.
- H+ [extracellular space] + L-leucine [extracellular space] <-> H+ [cytosol] + L-leucine [cytosol]. L-leucine reversible transport via proton symport, encoded by BCERE0028_RS03150 or BCERE0028_RS08735 or BCERE0028_RS21695 or BCERE0028_RS06715 or BCERE0028_RS03765 or BCERE0028_RS09445.
- L-leucine [extracellular space] + Sodium [extracellular space] -> L-leucine [cytosol] + Sodium [cytosol]. Transport of L-Leucine via Sodium Symport, encoded by 526992.3.2272_27.peg or 526992.3.3979_27.peg or 526992.3.3980_28.peg or 526992.3.4140_27.peg or 526992.3.4830_27.peg or 526992.3.5341_27.peg or 526992.3.5484_27.peg.
- H+ [extracellular space] + L-lysine [cytosol] -> H+ [cytosol] + L-lysine [extracellular space]. L-lysine transport out via proton antiport (cytoplasm to extracellular), encoded by BCERE0028_RS07465 or BCERE0028_RS28450 or BCERE0028_RS11170 or BCERE0028_RS04490.
- H+ [extracellular space] + L-lactate [extracellular space] <-> H+ [cytosol] + L-lactate [cytosol]. L-Lactate Reversible Transport via Proton Symport, encoded by BCERE0028_RS24595 or WP_000109125.1 or BCERE0028_RS05755 or BCERE0028_RS02735 or WP_001099312.1.
- ATP [cytosol] + H2O [cytosol] + Maltohexaose [extracellular space] -> ADP [cytosol] + H+ [cytosol] + Maltohexaose [cytosol] + phosphate [cytosol]. maltohexaose transport via ABC system, encoded by BCERE0028_RS18400 or BCERE0028_RS18405 or BCERE0028_RS18380 or BCERE0028_RS18395.
- ATP [cytosol] + H2O [cytosol] + maltotriose [extracellular space] -> ADP [cytosol] + H+ [cytosol] + maltotriose [cytosol] + phosphate [cytosol]. Maltotriose transport via ABC system (EC 3.6.3), encoded by BCERE0028_RS18405 and BCERE0028_RS18395 and BCERE0028_RS18400 and BCERE0028_RS18380.
- ATP [cytosol] + H2O [cytosol] + Maltose [extracellular space] -> ADP [cytosol] + H+ [cytosol] + Maltose [cytosol] + phosphate [cytosol]. maltose transport via ABC system (EC 3.6.3.19), encoded by BCERE0028_RS18380 or (BCERE0028_RS08325 or BCERE0028_RS09130) or (BCERE0028_RS18395 and BCERE0028_RS18405 and BCERE0028_RS18400).
- Maltose [extracellular space] + Phosphoenolpyruvate [cytosol] -> Maltose 6-phosphate [cytosol] + Pyruvate [cytosol]. maltose transport via PEP:Pyr PTS, encoded by BCERE0028_RS01805 and BCERE0028_RS18795 and BCERE0028_RS01805 and unknown gene.
- D-Mannose [extracellular space] + Phosphoenolpyruvate [cytosol] -> D-Mannose 6-phosphate [cytosol] + Pyruvate [cytosol]. D-mannose transport via PEP:Pyr PTS, encoded by unknown gene and BCERE0028_RS24420 and BCERE0028_RS18795 and BCERE0028_RS24420 and BCERE0028_RS24420.
- methanol [extracellular space] <-> methanol [cytosol]. Methanol Diffusion, no gene assigned.
- ATP [cytosol] + H2O [cytosol] + L-methionyl-L-alanine [extracellular space] -> ADP [cytosol] + H+ [cytosol] + L-methionyl-L-alanine [cytosol] + phosphate [cytosol]. L-methionyl-L-alanine transport via ABC system, encoded by (BCERE0028_RS05470 or BCERE0028_RS00935 or BCERE0028_RS00735) or (BCERE0028_RS03760 or BCERE0028_RS10390 or BCERE0028_RS05460 or BCERE0028_RS00945 or BCERE0028_RS10955 or BCERE0028_RS02985) or (BCERE0028_RS00740 or BCERE0028_RS05465 or BCERE0028_RS00940 or BCERE0028_RS03000) or (BCERE0028_RS12915 or BCERE0028_RS05480 or BCERE0028_RS09340 or BCERE0028_RS04875 or BCERE0028_RS05450 or BCERE0028_RS26170 or BCERE0028_RS02980 or BCERE0028_RS00910 or BCERE0028_RS26175 or BCERE0028_RS08415 or BCERE0028_RS16710 or BCERE0028_RS03960 or BCERE0028_RS00760 or BCERE0028_RS00930 or BCERE0028_RS16705 or BCERE0028_RS08585 or BCERE0028_RS16700 or BCERE0028_RS13145 or BCERE0028_RS00905).
- ATP [cytosol] + H2O [cytosol] + D-Methionine [extracellular space] -> ADP [cytosol] + H+ [cytosol] + D-Methionine [cytosol] + phosphate [cytosol]. D-methionine transport via ABC system, encoded by (BCERE0028_RS01515 or BCERE0028_RS01010 or BCERE0028_RS23075) and (WP_000721611.1 or BCERE0028_RS01000 or BCERE0028_RS01520 or WP_000735101.1 or WP_000722402.1 or BCERE0028_RS23080 or BCERE0028_RS23085) and unknown gene.
- ATP [cytosol] + H2O [cytosol] + L-Methionine Sulfoxide [extracellular space] -> ADP [cytosol] + H+ [cytosol] + L-Methionine Sulfoxide [cytosol] + phosphate [cytosol]. L-methionine S-oxide transport via ABC system, encoded by (BCERE0028_RS01515 or BCERE0028_RS23075 or BCERE0028_RS01010) and (BCERE0028_RS01000 or WP_000721611.1 or WP_000735101.1 or BCERE0028_RS01520 or WP_000722402.1 or BCERE0028_RS23085 or BCERE0028_RS23080) and unknown gene.
- ATP [cytosol] + H2O [cytosol] + L-methionine-R-sulfoxide [extracellular space] -> ADP [cytosol] + H+ [cytosol] + L-methionine-R-sulfoxide [cytosol] + phosphate [cytosol]. L-methionine R-oxide transport via ABC system, encoded by (BCERE0028_RS01515 or BCERE0028_RS23075 or BCERE0028_RS01010) and (BCERE0028_RS23085 or BCERE0028_RS23080 or WP_000722402.1 or WP_000735101.1 or BCERE0028_RS01520 or BCERE0028_RS01000 or WP_000721611.1) and unknown gene.
- ATP [cytosol] + H2O [cytosol] + L-methionine [extracellular space] -> ADP [cytosol] + H+ [cytosol] + L-methionine [cytosol] + phosphate [cytosol]. L-methionine transport via ABC system, encoded by 526992.3.150_26.peg or 526992.3.151_27.peg or 526992.3.152_28.peg or 526992.3.1862_23.peg or 526992.3.1863_24.peg or 526992.3.1864_25.peg or 526992.3.2542_23.peg or 526992.3.2543_24.peg or 526992.3.2544_25.peg or 526992.3.2545_25.peg or 526992.3.4980_25.peg or 526992.3.4981_23.peg or 526992.3.4982_24.peg.
- H+ [extracellular space] + L-methionine [extracellular space] <-> H+ [cytosol] + L-methionine [cytosol]. L-methionine reversible transport via proton symport, encoded by 526992.3.4823.peg.
- Menaquinone 8 [cytosol] <-> Menaquinone 8 [extracellular space]. Menaquinone Secretion/ Uptake (Menaquinone 8), no gene assigned.
- D-Mannitol [extracellular space] + Phosphoenolpyruvate [cytosol] -> D-Mannitol 1-phosphate [cytosol] + Pyruvate [cytosol]. mannitol transport via PEP:Pyr PTS, encoded by unknown gene and BCERE0028_RS18795 and unknown genes.
- H+ [extracellular space] + Mn2+ [extracellular space] -> H+ [cytosol] + Mn2+ [cytosol]. manganese transport in via proton symport, encoded by BCERE0028_RS08595.
- ATP [cytosol] + H2O [cytosol] + Molybdate [extracellular space] -> ADP [cytosol] + H+ [cytosol] + Molybdate [cytosol] + phosphate [cytosol]. molybdate transport via ABC system (EC 3.6.3.29), encoded by BCERE0028_RS00875.
- ATP [cytosol] + H2O [cytosol] + 3-(n-Morpholino)Propanesulfonic Acid [extracellular space] -> ADP [cytosol] + H+ [cytosol] + 3-(n-Morpholino)Propanesulfonic Acid [cytosol] + phosphate [cytosol]. MOPS transport via ABC system, encoded by BCERE0028_RS13325 and BCERE0028_RS13315 and BCERE0028_RS13320.
- Menaquinone 7 [cytosol] -> Menaquinone 7 [extracellular space]. Menaquinone 7 secretion, no gene assigned.
- ATP [cytosol] + H2O [cytosol] + methanesulfonate [extracellular space] -> ADP [cytosol] + H+ [cytosol] + methanesulfonate [cytosol] + phosphate [cytosol]. methanesulfonate transport via ABC system (periplasm), encoded by BCERE0028_RS13325 and BCERE0028_RS13315 and BCERE0028_RS13320.
- Nicotinate [extracellular space] -> Nicotinate [cytosol]. Uptake of Nicotinic Acid, encoded by 526992.3.3055.peg.
- H+ [extracellular space] + Sodium [cytosol] <-> H+ [cytosol] + Sodium [extracellular space]. Sodium Proton Antiporter (H:Na Is 1:1), encoded by (BCERE0028_RS22075 or BCERE0028_RS23445 or BCERE0028_RS03850) or (BCERE0028_RS03195 or WP_000399982.1 or WP_000665484.1) or ((WP_000711531.1 or BCERE0028_RS01650 or WP_000843993.1 or WP_000253741.1) and (WP_000399982.1 or WP_000665484.1 or BCERE0028_RS03195)).
- Ammonium [extracellular space] <-> Ammonium [cytosol]. Transport of Ammonium ion (EC 3.2.1.18), no gene assigned.
- H+ [extracellular space] + Nitrate [extracellular space] -> H+ [cytosol] + Nitrate [cytosol]. nitrate transport in via proton symport, encoded by BCERE0028_RS09680.
- Nitrite [cytosol] + Nitrate [extracellular space] -> Nitrite [extracellular space] + Nitrate [cytosol]. nitrate transport in via nitrite antiport, encoded by 526992.3.5532_9.peg.
- O2 [extracellular space] -> O2 [cytosol]. O2 transport in via diffusion, no gene assigned.
- H+ [extracellular space] + octadecanoate (n-C18:0) [extracellular space] -> H+ [cytosol] + octadecanoate (n-C18:0) [cytosol]. Octadecanoate transport via proton symport, no gene assigned.
- H+ [extracellular space] + Orotate [extracellular space] -> H+ [cytosol] + Orotate [cytosol]. Orotate Transporter, no gene assigned.
- oxalate(2-) [cytosol] -> oxalate(2-) [extracellular space]. Oxalate secretion by diffusion, no gene assigned.
- ATP [cytosol] + H2O [cytosol] + Lead [cytosol] -> ADP [cytosol] + H+ [cytosol] + Lead [extracellular space] + phosphate [cytosol]. Lead (Pb+2) ABC transporter, encoded by BCERE0028_RS02010.
- Pimelate [extracellular space] <-> Pimelate [cytosol]. pimelate transport via diffusion, reversible, no gene assigned.
- ATP [cytosol] + H2O [cytosol] + phosphate [extracellular space] -> ADP [cytosol] + H+ [cytosol] + 2 phosphate [cytosol]. phosphate transport via ABC system (EC 3.6.3.27), encoded by (BCERE0028_RS03275 or BCERE0028_RS19715) and BCERE0028_RS19730 and (BCERE0028_RS19725 or BCERE0028_RS03285) and (BCERE0028_RS03280 or BCERE0028_RS19720).
- H+ [extracellular space] + phosphate [extracellular space] -> H+ [cytosol] + phosphate [cytosol]. PIt6b irreversible, encoded by BCERE0028_RS06770.
- 3 Sodium [extracellular space] + phosphate [extracellular space] -> 3 Sodium [cytosol] + phosphate [cytosol]. PIt7ir, encoded by BCERE0028_RS03685.
- Sodium [extracellular space] + (R)-Pantothenate [extracellular space] -> Sodium [cytosol] + (R)-Pantothenate [cytosol]. Pantothenate sodium symporter, encoded by 526992.3.1050_1.peg or 526992.3.1101.peg or 526992.3.4623.peg.
- H+ [cytosol] + Diphosphate [cytosol] -> H+ [extracellular space] + Diphosphate [extracellular space]. Diphosphate export via proton symport, encoded by BCERE0028_RS06770.
- L-proline [extracellular space] <-> L-proline [cytosol]. Transport of Proline via Pat4, encoded by BCERE0028_RS13770.
- H+ [extracellular space] + L-proline [extracellular space] -> H+ [cytosol] + L-proline [cytosol]. L proline transport in via proton symport, encoded by BCERE0028_RS13770.
- Sodium [extracellular space] + L-proline [extracellular space] -> Sodium [cytosol] + L-proline [cytosol]. Na+/Proline-L Symporter, encoded by BCERE0028_RS05710.
- ATP [cytosol] + H2O [cytosol] + Putrescine [extracellular space] -> ADP [cytosol] + H+ [cytosol] + phosphate [cytosol] + Putrescine [cytosol]. Putrescine-ABC transport (EC 3.6.3.31), encoded by BCERE0028_RS05955 and BCERE0028_RS05940 and BCERE0028_RS05950 and BCERE0028_RS05945 and unknown genes.
- H+ [extracellular space] + Riboflavin [extracellular space] <-> H+ [cytosol] + Riboflavin [cytosol]. riboflavin transport in via proton symport reversible, encoded by BCERE0028_RS06910.
- ATP [cytosol] + H2O [cytosol] + Riboflavin [extracellular space] -> ADP [cytosol] + H+ [cytosol] + phosphate [cytosol] + Riboflavin [cytosol]. Riboflavin Transport (ATP Dependent), encoded by 526992.3.4873.peg.
- Phosphoenolpyruvate [cytosol] + Salicin [extracellular space] -> Pyruvate [cytosol] + Salicin 6-phosphate [cytosol]. salicin transport via PEP:Pyr PTS, encoded by BCERE0028_RS04460 and BCERE0028_RS04460 and BCERE0028_RS18795 and BCERE0028_RS04460 and unknown gene.
- Phosphoenolpyruvate [cytosol] + D-glucitol [extracellular space] -> Pyruvate [cytosol] + D-Sorbitol 6-phosphate [cytosol]. D sorbitol transport via PEPPyr PTS, encoded by unknown genes and BCERE0028_RS18795 and unknown gene.
- H+ [extracellular space] + sulfate [extracellular space] <-> H+ [cytosol] + sulfate [cytosol]. sulfate transport in via proton symport, encoded by BCERE0028_RS04120 or BCERE0028_RS02965.
- ATP [cytosol] + H2O [cytosol] + Spermidine [extracellular space] -> ADP [cytosol] + H+ [cytosol] + phosphate [cytosol] + Spermidine [cytosol]. spermidine transport via ABC system (EC 3.6.3.31), encoded by BCERE0028_RS05945 and BCERE0028_RS05955 and BCERE0028_RS05950 and BCERE0028_RS05940 and unknown genes.
- H+ [extracellular space] + Succinate [extracellular space] <-> H+ [cytosol] + Succinate [cytosol]. succinate transport via proton symport, no gene assigned.
- Phosphoenolpyruvate [cytosol] + Sucrose [extracellular space] -> Pyruvate [cytosol] + Sucrose 6-phosphate [cytosol]. sucrose transport via PEP:Pyr PTS (EC 2.7.1.69), encoded by BCERE0028_RS27020 and BCERE0028_RS18795 and BCERE0028_RS27020 and unknown gene.
- ATP [cytosol] + H2O [cytosol] + sulfoacetate [extracellular space] -> ADP [cytosol] + H+ [cytosol] + phosphate [cytosol] + sulfoacetate [cytosol]. sulfoacetate transport via ABC system, encoded by BCERE0028_RS13320 and BCERE0028_RS13315 and BCERE0028_RS13325.
- ATP [cytosol] + H2O [cytosol] + Taurine [extracellular space] -> ADP [cytosol] + H+ [cytosol] + phosphate [cytosol] + Taurine [cytosol]. taurine transport via ABC system (EC 3.6.3.36), encoded by BCERE0028_RS13315 and BCERE0028_RS13320 and BCERE0028_RS13325.
- ATP [cytosol] + H2O [cytosol] + Thiamin [extracellular space] -> ADP [cytosol] + H+ [cytosol] + phosphate [cytosol] + Thiamin [cytosol]. thiamine transport via ABC system, encoded by 526992.3.2358_25.peg or 526992.3.2591_24.peg or 526992.3.2592_23.peg or 526992.3.2593_25.peg or 526992.3.4067_25.peg or 526992.3.4068_24.peg or 526992.3.4069_23.peg.
- H+ [extracellular space] + L-threonine [extracellular space] <-> H+ [cytosol] + L-threonine [cytosol]. L-threonine reversible transport via proton symport, no gene assigned.
- Phosphoenolpyruvate [cytosol] + Trehalose [extracellular space] -> Pyruvate [cytosol] + alpha,alpha-Trehalose 6-phosphate [cytosol]. trehalose transport via PEP:Pyr PTS (EC 2.7.1.69), encoded by BCERE0028_RS18795 and BCERE0028_RS02830 and BCERE0028_RS02830 and unknown gene.
- H+ [extracellular space] + uracil [extracellular space] -> H+ [cytosol] + uracil [cytosol]. uracil transport in via proton symport, encoded by BCERE0028_RS17630.
- ATP [cytosol] + H2O [cytosol] + L-valine [extracellular space] -> ADP [cytosol] + H+ [cytosol] + phosphate [cytosol] + L-valine [cytosol]. L-valine transport via ABC system, encoded by 526992.3.5364_22.peg or 526992.3.5365_25.peg or 526992.3.5366_24.peg or 526992.3.5367_23.peg or 526992.3.5368_26.peg.
- H+ [extracellular space] + L-valine [extracellular space] <-> H+ [cytosol] + L-valine [cytosol]. L-valine reversible transport via proton symport, encoded by BCERE0028_RS03150 or BCERE0028_RS08735 or BCERE0028_RS06715 or BCERE0028_RS21695 or BCERE0028_RS09445 or BCERE0028_RS03765.
- Sodium [extracellular space] + L-valine [extracellular space] -> Sodium [cytosol] + L-valine [cytosol]. L-Valine Transport in via Sodium Symport, encoded by 526992.3.2272_27.peg or 526992.3.3979_27.peg or 526992.3.3980_28.peg or 526992.3.4140_27.peg or 526992.3.4830_27.peg or 526992.3.5341_27.peg or 526992.3.5484_27.peg.
- H+ [extracellular space] + Xanthine [extracellular space] -> H+ [cytosol] + Xanthine [cytosol]. xanthine transport in via proton symport, encoded by 526992.3.2652.peg or 526992.3.3000.peg or 526992.3.5042.peg.
- L-glutamate [extracellular space] + Sodium [extracellular space] -> L-glutamate [cytosol] + Sodium [cytosol]. Major Facilitator (Mfs) Tcdb:2.A.18.6.3, encoded by BCERE0028_RS06455 or BCERE0028_RS24045.
- Chloride [extracellular space] <-> Chloride [cytosol]. Major Facilitator(MFS) TCDB:2.A.1.14.6, encoded by BCERE0028_RS25370 or WP_000185595.1.
- H+ [extracellular space] + L-serine [extracellular space] -> H+ [cytosol] + L-serine [cytosol]. Major Facilitator (Mfs) Tcdb:2.A.18.8.1, encoded by BCERE0028_RS03165 or (BCERE0028_RS15570 or WP_001014164.1).
- L-serine [extracellular space] <-> L-serine [cytosol]. Major Facilitator (Mfs) Tcdb:2.A.1.44.1, encoded by 526992.3.920_11.peg.
- 7-Aminoclonazepam [extracellular space] <-> 7-Aminoclonazepam [cytosol]. 7-Aminoclonazepam transport, reversible, hypothetical reaction, no gene assigned.
- 7-Amino Nitrozepam [extracellular space] <-> 7-Amino Nitrozepam [cytosol]. 7-Amino Nitrozepam transport, reversible, hypothetical reaction, no gene assigned.
- Chloramphenicol [extracellular space] <-> Chloramphenicol [cytosol]. Chloramphenicol transport, reversible, hypothetical reaction, no gene assigned.
- Clonazepam [extracellular space] <-> Clonazepam [cytosol]. Clonazepam transport, reversible, hypothetical reaction, no gene assigned.
- Nitrosochloramphenicol [extracellular space] <-> Nitrosochloramphenicol [cytosol]. Nitrosochloramphenicol transport, reversible, hypothetical reaction, no gene assigned.
- Nitrazepam, Benzalin, Neozepam [extracellular space] <-> Nitrazepam, Benzalin, Neozepam [cytosol]. Nitrazepam transport, reversible, hypothetical reaction, no gene assigned.
- ATP [cytosol] + Cu2+ [extracellular space] + H2O [cytosol] -> ADP [cytosol] + Cu2+ [cytosol] + H+ [cytosol] + phosphate [cytosol]. Copper transport via ABC system (EC 3.6.3.4), encoded by BCERE0028_RS02010.
- ATP [cytosol] + Cu2+ [cytosol] + H2O [cytosol] -> ADP [cytosol] + Cu2+ [extracellular space] + H+ [cytosol] + phosphate [cytosol]. Copper export via ATPase (EC 3.6.3, 3.6.3.4), encoded by BCERE0028_RS02010.
- ATP [cytosol] + H2O [cytosol] + magnesium [extracellular space] -> ADP [cytosol] + H+ [cytosol] + magnesium [cytosol] + phosphate [cytosol]. magnesium transport via ABC system (EC 3.6.3.2), no gene assigned.
- magnesium [cytosol] <-> magnesium [extracellular space]. magnesium transport in/out via permease (no H+), encoded by (WP_000964972.1 or WP_000932392.1 or WP_033656125.1) or (BCERE0028_RS09385 or BCERE0028_RS14260 or WP_002008459.1 or BCERE0028_RS18610).
- ATP [cytosol] + H2O [cytosol] + D-ribose [cytosol] -> ADP [cytosol] + H+ [cytosol] + phosphate [cytosol] + D-ribose [extracellular space]. D-ribose transport out via ABC system, encoded by BCERE0028_RS03040 and BCERE0028_RS03030 and BCERE0028_RS03035 and BCERE0028_RS03045.
- ATP [cytosol] + H2O [cytosol] + D-ribose [extracellular space] -> ADP [cytosol] + H+ [cytosol] + phosphate [cytosol] + D-ribose [cytosol]. D-ribose transport via ABC system (EC 3.6.3.17), encoded by BCERE0028_RS03035 and BCERE0028_RS03045 and BCERE0028_RS03040 and BCERE0028_RS03030.